Pyrimidine metabolism in Saccharomyces cerevisiae S288C
Subsystem of tarmod2 (hongzhonglu/AlphaGEM), a genome-scale metabolic model of Saccharomyces cerevisiae S288C. It holds 54 reactions and 29 genes.

- 2 ATP + bicarbonate + H2O + L-glutamine => 2 ADP + carbamoyl phosphate + 2 H+ + L-glutamate + phosphate in the cytosol. carbamoyl-phosphate synthase (glutamine-hydrolysing) (EC 2.1.3.2, 6.3.5.5), encoded by A0A1D8PTD1 and Q5A8A6 and Q5AML6.
- carbamoyl phosphate + L-aspartate => H+ + N-carbamoyl-L-aspartate + phosphate in the cytosol. aspartate carbamoyltransferase (EC 2.1.3.2, 6.3.5.5), encoded by A0A1D8PTD1.
- (S)-dihydroorotate + H2O <=> H+ + N-carbamoyl-L-aspartate in the cytosol. dihydroorotase (EC 3.5.2.3), encoded by Q5A1L8. PMID 2897615.
- dCMP + H+ + H2O <=> ammonium + dUMP in the cytosol. dCMP deaminase (EC 3.5.4.12), encoded by A0A1D8PFW6.
- 5,10-methylenetetrahydrofolate + dUMP => dihydrofolic acid + dTMP in the cytosol. thymidylate synthase (EC 2.1.1.45), encoded by P12461.
- ATP + dTMP => ADP + dTDP in the cytosol. dTMP kinase (EC 2.7.4.9), encoded by Q59TV7.
- ATP + dTDP => ADP + dTTP in the cytosol. nucleoside diphosphate kinase (EC 2.7.4.6), encoded by Q5AG68.
- dTMP + H2O => phosphate + thymidine in the cytosol. 5'-nucleotidase (dTMP), encoded by Q5A1X9.
- ATP + thymidine => ADP + dTMP + H+ in the cytosol. thymidine kinase (ATP:thymidine), no gene assigned.
- ATP + dUMP => ADP + dUDP in the cytosol. uridylate kinase (dUMP) (EC 2.7.4.14), encoded by Q59KZ3.
- ATP + dUDP <=> ADP + dUTP in the cytosol. nucleoside diphosphate kinase (EC 2.7.4.6), encoded by Q5AG68.
- dUTP + H2O => diphosphate + dUMP + H+ in the cytosol. dUTP diphosphatase (EC 3.6.1.23), encoded by Q59N80 or P0CY19.
- dUMP + H2O => 2'-deoxyuridine + phosphate in the cytosol. 5'-nucleotidase (dUMP), no gene assigned.
- 2'-deoxyuridine + ATP => ADP + dUMP + H+ in the cytosol. deoxyuridine kinase (ATP:deoxyuridine), no gene assigned.
- (S)-dihydroorotate + fumarate => orotate + succinate in the cytosol. dihydoorotic acid dehydrogenase (EC 1.3.98.1), encoded by Q874I4. PMID 1409592.
- diphosphate + orotidine 5'-(dihydrogen phosphate) <=> orotate + PRPP in the cytosol. orotate phosphoribosyltransferase (EC 2.4.2.10), encoded by A0A1D8PS11.
- PRPP + uracil => diphosphate + UMP in the cytosol. uracil phosphoribosyltransferase (EC 2.4.2.9), encoded by Q59QT3.
- ATP + UMP => ADP + UDP in the cytosol. UMP kinase (EC 2.7.4.14), encoded by Q59KZ3.
- H2O + UDP => H+ + phosphate + UMP in the cytosol. nucleoside diphosphatase (EC 3.6.1.5), encoded by Q5A1A4. PMID 10409709.
- H2O + UDP => H+ + phosphate + UMP in the Golgi apparatus. nucleoside diphosphatase (EC 3.6.1.42), encoded by Q8TGH6.
- ATP + UDP => ADP + UTP in the cytosol. nucleoside-diphosphate kinase (ATP:UDP) (EC 2.7.4.6), encoded by Q5AG68.
- ATP + H2O + L-glutamine + UTP => ADP + CTP + 2 H+ + L-glutamate + phosphate in the cytosol. CTP synthase (glutamine) (EC 6.3.4.2), encoded by Q5AK79.
- CTP + H2O => CDP + H+ + phosphate in the cytosol. nucleoside triphosphatase (EC 3.6.1.5), encoded by Q5A1A4.
- CDP + H2O => CMP + H+ + phosphate in the cytosol. nucleoside diphosphatase (EC 3.6.1.5), encoded by Q5A1A4.
- ATP + CDP => ADP + CTP in the cytosol. nucleoside diphosphate kinase (EC 2.7.4.6), encoded by Q5AG68.
- CTP + H+ + TRX1 => dCTP + H2O + TRX1 disulphide in the cytosol. ribonucleoside-triphosphate reductase (CTP), encoded by A0A1D8PU69. alternative MetaNetX ID MNXR137378 (PR #220) | model.S(601,742) curated (PR #222)
- dCTP + H+ + H2O => ammonium + dUTP in the cytosol. dCTP deaminase (EC 3.5.4.12), encoded by A0A1D8PFW6.
- CDP + H+ + TRX1 => dCDP + H2O + TRX1 disulphide in the cytosol. ribonucleotide reductase (EC 1.17.4.1), encoded by A0A1D8PT08 or A0A1D8PT08 or Q5A0N3 or Q5A0L0 or A0A1D8PI17. alternative MetaNetX ID MNXR137339 (PR #220) | model.S(601,747) curated (PR #222)
- ATP + dCDP => ADP + dCTP in the cytosol. nucleoside diphosphate kinase (EC 2.7.4.6), encoded by Q5AG68.
- ATP + dCMP <=> ADP + dCDP in the cytosol. cytidylate kinase (dCMP), encoded by Q59KZ3.
- ammonium + ATP + UTP => ADP + CTP + 2 H+ + phosphate in the cytosol. CTP synthase (NH3) (EC 6.3.4.2), encoded by Q5AK79.
- H2O + UTP => H+ + phosphate + UDP in the cytosol. nucleoside triphosphatase (EC 3.6.1.5), encoded by Q5A1A4. PMID 10409709.
- H+ + UTP + TRX1 => dUTP + H2O + TRX1 disulphide in the cytosol. ribonucleoside-triphosphate reductase (UTP), encoded by A0A1D8PU69. alternative MetaNetX ID MNXR137379 (PR #220) | model.S(601,744) curated (PR #222)
- H+ + orotidine 5'-(dihydrogen phosphate) => CO2 + UMP in the cytosol. orotidine-5'-phosphate decarboxylase (EC 4.1.1.23), encoded by P13649.
- CDP + H+ + TRX1 => dCDP + H2O + TRX1 disulphide in the nucleus. ribonucleotide reductase (EC 1.17.4.1), encoded by A0A1D8PT08 or A0A1D8PT08 or Q5A0N3 or Q5A0L0 or A0A1D8PI17. alternative MetaNetX ID MNXR137339 (PR #220) | model.S(607,748) curated (PR #222)
- ATP + UMP => ADP + UDP in the nucleus. UMP kinase (EC 2.7.4.14), encoded by Q59KZ3.
- ATP + dUMP => ADP + dUDP in the nucleus. uridylate kinase (dUMP) (EC 2.7.4.14), encoded by Q59KZ3.
- dCMP + H2O => deoxycytidine + phosphate in the cytosol. 5'-nucleotidase (dCMP), encoded by Q5A1X9.
- deoxycytidine + H+ + H2O => 2'-deoxyuridine + ammonium in the cytosol. deoxycytidine deaminase (EC 3.5.4.5), encoded by A0A1D8PMQ1.
- CMP + H2O => cytosine + ribose-5-phosphate in the cytosol. CMP nucleosidase, no gene assigned.
- cytosine + H+ + H2O => ammonium + uracil in the cytosol. cytosine deaminase (EC 3.5.4.1), encoded by P78594.
- ribose-5-phosphate + uracil <=> H2O + pseudouridine 5'-phosphate in the cytosol. yUMP synthetase (EC 5.4.99.-, 5.4.99.25, 5.4.99.44, 5.4.99.45), encoded by unknown gene.
- phosphate + uridine <=> alpha-D-ribose 1-phosphate(2-) + uracil in the cytosol. pyrimidine-nucleoside phosphorylase (uracil), no gene assigned.
- ATP + CMP => ADP + CDP in the cytosol. cytidylate kinase (CMP), encoded by Q59KZ3.
- H2O + uridine 2'-phosphate => phosphate + uridine in the cytosol. alkaline phosphatase (EC 3.1.3.-), no gene assigned. added after the Biolog update (PR #149); rhea:37355;uridine 2'-phosphate_P Source
- ATP + uridine => ADP + H+ + UMP in the cytosol. uridine kinase (ATP:uridine) (EC 2.7.1.48), encoded by Q5A9Z7 or Q5ANN6.
- GTP + uridine => GDP + H+ + UMP in the cytosol. uridine kinase (GTP:uridine) (EC 2.7.1.48), encoded by Q5A9Z7 or Q5ANN6.
- H2O + uridine => D-ribose + uracil in the cytosol. uridine hydrolase (EC 3.2.2.3), encoded by A0A1D8PI06. PMID 23670538.
- H2O + 3'-UMP => phosphate + uridine in the cytosol. Uridine 3'-monophosphate phosphohydrolase (EC 3.1.3.6), no gene assigned. added after the Biolog update (PR #149); rhea:27890;3'-UMP_P Source
- H2O + cytidine 2'-phosphate => cytidine + phosphate in the cytosol. alkaline phosphatase (EC 3.1.3.-), no gene assigned. added after the Biolog update (PR #149); rhea:37351;cytidine 2'-phosphate_P Source
- cytidine + H+ + H2O => ammonium + uridine in the cytosol. cytidine deaminase (EC 3.5.4.5), encoded by A0A1D8PMQ1.
- cytidine + GTP => CMP + GDP + H+ in the cytosol. cytidine kinase (GTP) (EC 2.7.1.48), encoded by Q5ANN6.
- H2O + thymidine 3'-monophosphate => phosphate + thymidine in the cytosol. deoxynucleotide 3'-phosphatase (EC 3.1.3.34), no gene assigned. added after the Biolog update (PR #149); rhea:37247;thymidine 3'-monophosphate_P Source
- H2O + thymidine 5'-monophosphate => phosphate + thymidine in the cytosol. nucleotide-specific phosphatase (thymidine 5'-monophosphate), no gene assigned. added after the Biolog update (PR #149); thymidine 5'-monophosphate_P Source